Cardiolipin Biosynthesis CL(22:5(4Z,7Z,10Z,13Z,16Z)/16:1(9Z)/14:0/14:0) (SMP0236746)

Organism: Homo sapiens
Category: Metabolite Pathway / Metabolic

Summary
Cardiolipin (CL) is an important component of the inner mitochondrial membrane where it constitutes about 20% of the total lipid composition. It is essential for the optimal function of numerous enzymes that are involved in mitochondrial energy metabolism (Wikipedia). Cardiolipin biosynthesis occurs mainly in the mitochondria, but there also exists an alternative synthesis route for CDP-diacylglycerol that takes place in the endoplasmic reticulum. This second route may supplement this pathway. All membrane-localized enzymes are coloured dark green in the image. First, dihydroxyacetone phosphate (or glycerone phosphate) from glycolysis is used by the cytosolic enzyme glycerol-3-phosphate dehydrogenase [NAD(+)] to synthesize sn-glycerol 3-phosphate. Second, the mitochondrial outer membrane enzyme glycerol-3-phosphate acyltransferase esterifies an acyl-group to the sn-1 position of sn-glycerol 3-phosphate to form 1-acyl-sn-glycerol 3-phosphate (lysophosphatidic acid or LPA). Third, the enzyme 1-acyl-sn-glycerol-3-phosphate acyltransferase converts LPA into phosphatidic acid (PA or 1,2-diacyl-sn-glycerol 3-phosphate) by esterifying an acyl-group to the sn-2 position of the glycerol backbone. PA is then transferred to the inner mitochondrial membrane to continue cardiolipin synthesis. Fourth, magnesium-dependent phosphatidate cytidylyltransferase catalyzes the conversion of PA into CDP-diacylglycerol. Fifth, CDP-diacylglycerol--glycerol-3-phosphate 3-phosphatidyltransferase synthesizes phosphatidylglycerophosphate (PGP). Sixth, phosphatidylglycerophosphatase and protein-tyrosine phosphatase dephosphorylates PGP to form phosphatidylglycerol (PG). Last, cardiolipin synthase catalyzes the synthesis of cardiolipin by transferring a phosphatidyl group from a second CDP-diacylglycerol to PG. It requires a divalent metal cation cofactor.

Reactions among these elements
1. Dihydroxyacetone phosphate + NADH => Glycerol 3-phosphate + NAD; enzyme: Glycerol-3-phosphate dehydrogenase [NAD(+)], cytoplasmic (GPD1)
2. Osbondoyl-CoA + Glycerol 3-phosphate => Coenzyme A + LysoPA(22:5(4Z,7Z,10Z,13Z,16Z)/0:0); enzyme: Glycerol-3-phosphate acyltransferase (GPAM)
3. LysoPA(22:5(4Z,7Z,10Z,13Z,16Z)/0:0) + Palmitoleyl-CoA => PA(22:5(4Z,7Z,10Z,13Z,16Z)/16:1(9Z)) + Coenzyme A; enzyme: 1-Acyl-sn-glycerol-3-phosphate acyltransferase epsilon (AGPAT5)
4. Cytidine triphosphate + PA(22:5(4Z,7Z,10Z,13Z,16Z)/16:1(9Z)) => Pyrophosphate + CDP-DG(22:5(4Z,7Z,10Z,13Z,16Z)/16:1(9Z)); enzyme: Phosphatidate cytidylyltransferase 2 (CDS2)
5. CDP-DG(22:5(4Z,7Z,10Z,13Z,16Z)/16:1(9Z)) + Glycerol 3-phosphate => PGP(22:5(4Z,7Z,10Z,13Z,16Z)/16:1(9Z)) + Cytidine monophosphate; enzyme: CDP-diacylglycerol--glycerol-3-phosphate 3-phosphatidyltransferase, mitochondrial (PGS1)

Proteins
Glycerol-3-phosphate dehydrogenase [NAD(+)], cytoplasmic (GPD1, P21695); 1-Acyl-sn-glycerol-3-phosphate acyltransferase epsilon (AGPAT5, Q9NUQ2); Phosphatidate cytidylyltransferase 2 (CDS2, O95674); CDP-diacylglycerol--glycerol-3-phosphate 3-phosphatidyltransferase, mitochondrial (PGS1, Q32NB8); Phosphatidylglycerophosphatase and protein-tyrosine phosphatase 1 (PTPMT1, Q8WUK0); Cardiolipin synthase (CRLS1, Q9UJA2); Glycerol-3-phosphate acyltransferase

Genes in the diagram
GPAM

Metabolites
CDP-DG(14:0/14:0); CDP-DG(22:5(4Z,7Z,10Z,13Z,16Z)/16:1(9Z)); Coenzyme A; Cytidine monophosphate; Cytidine triphosphate; Dihydroxyacetone phosphate; Glycerol 3-phosphate; Hydrogen Ion; LysoPA(22:5(4Z,7Z,10Z,13Z,16Z)/0:0); NAD; NADH; Osbondoyl-CoA; PA(22:5(4Z,7Z,10Z,13Z,16Z)/16:1(9Z)); Palmitoleyl-CoA; PG(16:0/16:0); PGP(22:5(4Z,7Z,10Z,13Z,16Z)/16:1(9Z)); Phosphate; Pyrophosphate; Water

References
PMID 16678169, PMID 21173190, PMID 22409430, PMID 16460752, PMID 24549054, PMID 7772607, PMID 14702039, PMID 17974005